Cell Envelope Biosynthesis in an organism or community that the file does not name
Subsystem of P3_C9 (Mvgnu/glyclact), a genome-scale metabolic model of an organism or community that the file does not name. It holds 35 reactions and 25 genes.
The model file names no subsystems; reactions are grouped by the subsystem or pathway that their identifiers have in BiGG, VMH, KEGG or MetaCyc, so a group may be only a fragment of its pathway.

1. 3-hydroxyacyl-[acyl-carrier-protein] dehydratase (n-C8:0), EC 2.3.1.-, 2.3.1.85, 2.3.1.86, 4.2.1.58, 4.2.1.59, 4.2.1.61
   (R)-3-Hydroxyoctanoyl-[acyl-carrier protein] => H2O + Trans-Oct-2-enoyl-[acyl-carrier protein]  (cytosol)
   Genes: ANFKBPLA_00737

2. Enoyl-[acyl-carrier-protein] reductase (NADH) (n-C8:0), EC 2.3.1.-
   H+ + NADH + Trans-Oct-2-enoyl-[acyl-carrier protein] => NAD+ + Octanoyl-ACP (n-C8:0ACP)  (cytosol)
   Genes: ANFKBPLA_00818

3. Fatty-acyl-ACP hydrolase, EC 3.1.2.21
   H2O + Octanoyl-ACP (n-C8:0ACP) => Acyl carrier protein + H+ + Octanoate (n-C8:0)  (cytosol)

4. Acyl-[acyl-carrier-protein] synthetase  (n-C14:1), EC 6.2.1.20
   Acyl carrier protein + ATP + Tetradecenoate (n-C14:1) => AMP + Diphosphate + Cis-tetradec-7-enoyl-[acyl-carrier protein] (n-C14:1)  (cytosol)
   Genes: ANFKBPLA_00877

5. Acyl-[acyl-carrier-protein] synthetase  (n-C16:1)
   Acyl carrier protein + ATP + Hexadecenoate (n-C16:1) => AMP + Cis-hexadec-9-enoyl-[acyl-carrier protein] (n-C16:1) + Diphosphate  (cytosol)
   Genes: ANFKBPLA_00877

6. Acyl-[acyl-carrier-protein] synthetase  (n-C12:0), EC 6.2.1.
   Acyl carrier protein + ATP + Dodecanoate (n-C12:0) => AMP + Dodecanoyl-ACP (n-C12:0ACP) + Diphosphate  (cytosol)
   Genes: ANFKBPLA_00877

7. Acyl-[acyl-carrier-protein] synthetase  (n-C8:0), EC 6.2.1.
   Acyl carrier protein + ATP + Octanoate (n-C8:0) => AMP + Octanoyl-ACP (n-C8:0ACP) + Diphosphate  (cytosol)
   Genes: ANFKBPLA_00877

8. Enoyl-[acyl-carrier-protein] reductase (NADPH) (n-C8:0), EC 2.3.1.86
   H+ + NADPH + Trans-Oct-2-enoyl-[acyl-carrier protein] => NADP+ + Octanoyl-ACP (n-C8:0ACP)  (cytosol)
   Genes: ANFKBPLA_00818

9. D-alanine-D-alanine ligase (reversible), EC 6.3.2.4
   2 D-Alanine + ATP <=> ADP + D-Alanyl-D-alanine + H+ + Phosphate  (cytosol)
   Genes: ANFKBPLA_02249

10. UDP-N-acetylmuramoyl-L-alanyl-D-glutamyl-meso-2,6-diaminopimeloyl-D-alanyl-D-alanine synthetase, EC 6.3.2.10
   D-Alanyl-D-alanine + ATP + UDP-N-acetylmuramoyl-L-alanyl-D-gamma-glutamyl-meso-2,6-diaminopimelate => ADP + H+ + Phosphate + UDP-N-acetylmuramoyl-L-alanyl-D-glutamyl-meso-2,6-diaminopimeloyl-D-alanyl-D-alanine  (cytosol)
   Genes: ANFKBPLA_02256

11. Phospho-N-acetylmuramoyl-pentapeptide-transferase (meso-2,6-diaminopimelate), EC 2.7.8.13
   Undecaprenyl phosphate + UDP-N-acetylmuramoyl-L-alanyl-D-glutamyl-meso-2,6-diaminopimeloyl-D-alanyl-D-alanine => Undecaprenyl-diphospho-N-acetylmuramoyl-L-alanyl-D-glutamyl-meso-2,6-diaminopimeloyl-D-alanyl-D-alanine + UMP  (cytosol)
   Genes: ANFKBPLA_02255

12. UDP-N-acetylglucosamine-N-acetylmuramyl-(pentapeptide)pyrophosphoryl-undecaprenol N-acetylglucosamine transferase, EC 2.4.1.227
   UDP-N-acetyl-D-glucosamine + Undecaprenyl-diphospho-N-acetylmuramoyl-L-alanyl-D-glutamyl-meso-2,6-diaminopimeloyl-D-alanyl-D-alanine => H+ + Undecaprenyl-diphospho-N-acetylmuramoyl-(N-acetylglucosamine)-L-ala-D-glu-meso-2,6-diaminopimeloyl-D-ala-D-ala + UDP  (cytosol)
   Genes: ANFKBPLA_02252

13. Ethanolamine ammonia-lyase, EC 4.3.1.7
   Ethanolamine => Acetaldehyde + Ammonium  (cytosol)
   Genes: ANFKBPLA_01959 and ANFKBPLA_01960

14. Fatty-acid-CoA thioesterase (tetradecanoate), EC 3.1.2.2
   H2O + Tetradecanoyl-CoA (n-C14:0CoA) => CoA + H+ + Tetradecanoate (n-C14:0)  (cytosol)

15. Fatty-acid-CoA ligase (tetradecenoate transport via vectoral Co-A coupling)
   ATP [cytosol] + CoA [cytosol] + H+ [periplasm] + Tetradecenoate (n-C14:1) [periplasm] => AMP [cytosol] + H+ [cytosol] + Diphosphate [cytosol] + Tetradecenoyl-CoA (n-C14:1CoA) [cytosol]

16. Fatty-acid-CoA thioesterase (tetradecenoate)
   H2O + Tetradecenoyl-CoA (n-C14:1CoA) => CoA + H+ + Tetradecenoate (n-C14:1)  (cytosol)

17. Fatty-acid-CoA ligase (hexadecenoate transport via vectoral Co-A coupling)
   ATP [cytosol] + CoA [cytosol] + H+ [periplasm] + Hexadecenoate (n-C16:1) [periplasm] => AMP [cytosol] + H+ [cytosol] + Hexadecenoyl-CoA (n-C16:1CoA) [cytosol] + Diphosphate [cytosol]

18. Fatty-acid-CoA thioesterase (hexadecenoate)
   H2O + Hexadecenoyl-CoA (n-C16:1CoA) => CoA + H+ + Hexadecenoate (n-C16:1)  (cytosol)

19. Glucosamine-1-phosphate N-acetyltransferase, EC 2.3.1.157, 2.3.1.4
   Acetyl-CoA + D-Glucosamine 1-phosphate => N-Acetyl-D-glucosamine 1-phosphate + CoA + H+  (cytosol)
   Genes: ANFKBPLA_00112

20. UDP-N-acetylglucosamine diphosphorylase, EC 2.7.7.23
   N-Acetyl-D-glucosamine 1-phosphate + H+ + UTP => Diphosphate + UDP-N-acetyl-D-glucosamine  (cytosol)
   Genes: ANFKBPLA_00112

21. UDP-N-acetylglucosamine 1-carboxyvinyltransferase, EC 2.5.1.7
   Phosphoenolpyruvate + UDP-N-acetyl-D-glucosamine => Phosphate + UDP-N-acetyl-3-O-(1-carboxyvinyl)-D-glucosamine  (cytosol)
   Genes: ANFKBPLA_01581

22. UDP-N-acetylenolpyruvoylglucosamine reductase, EC 1.3.1.98
   H+ + NADPH + UDP-N-acetyl-3-O-(1-carboxyvinyl)-D-glucosamine => NADP+ + UDP-N-acetylmuramate  (cytosol)
   Genes: ANFKBPLA_02250

23. UDP-N-acetylmuramoyl-L-alanine synthetase, EC 6.3.2.8
   L-Alanine + ATP + UDP-N-acetylmuramate => ADP + H+ + Phosphate + UDP-N-acetylmuramoyl-L-alanine  (cytosol)
   Genes: ANFKBPLA_02251

24. UDP-N-acetylmuramoyl-L-alanyl-D-glutamate synthetase, EC 6.3.2.9
   ATP + D-Glutamate + UDP-N-acetylmuramoyl-L-alanine => ADP + H+ + Phosphate + UDP-N-acetylmuramoyl-L-alanyl-D-glutamate  (cytosol)
   Genes: ANFKBPLA_02254

25. UDP-N-acetylmuramoyl-L-alanyl-D-glutamyl-meso-2,6-diaminopimelate synthetase, EC 6.3.2.13
   Meso-2,6-Diaminoheptanedioate + ATP + UDP-N-acetylmuramoyl-L-alanyl-D-glutamate => ADP + H+ + Phosphate + UDP-N-acetylmuramoyl-L-alanyl-D-gamma-glutamyl-meso-2,6-diaminopimelate  (cytosol)
   Genes: ANFKBPLA_02257

26. UTP-glucose-1-phosphate uridylyltransferase (irreversible), EC 2.7.7.64, 2.7.7.9
   D-Glucose 1-phosphate + H+ + UTP => Diphosphate + UDPglucose  (cytosol)
   Genes: ANFKBPLA_00069

27. Glutamine-fructose-6-phosphate transaminase, EC 2.6.1.16
   D-Fructose 6-phosphate + L-Glutamine => D-Glucosamine 6-phosphate + L-Glutamate  (cytosol)
   Genes: ANFKBPLA_00111

28. Phosphoglucosamine mutase, EC 5.4.2.10
   D-Glucosamine 1-phosphate <=> D-Glucosamine 6-phosphate  (cytosol)
   Genes: ANFKBPLA_00652

29. Glutamate racemase, EC 5.1.1.3
   D-Glutamate <=> L-Glutamate  (cytosol)
   Genes: ANFKBPLA_00826

30. Myo-inositol 1-phosphatase, EC 3.1.3.25
   H2O + 1D-myo-Inositol 1-phosphate => Myo-Inositol + Phosphate  (cytosol)
   Genes: ANFKBPLA_00049 or ANFKBPLA_00559 or ANFKBPLA_00881

31. Undecaprenyl-diphosphatase
   H2O + Undecaprenyl diphosphate => H+ + Phosphate + Undecaprenyl phosphate  (cytosol)
   Genes: ANFKBPLA_00090

32. Undecaprenyl-diphosphatase (periplasm)
   H2O + Undecaprenyl diphosphate => H+ + Phosphate + Undecaprenyl phosphate  (extracellular space)
   Genes: ANFKBPLA_00090

33. GDP-mannose phyrophosphatase, EC 3.6.1.-, 3.6.1.21
   GDP-D-mannose + H2O => GMP + 2 H+ + D-Mannose 1-phosphate  (cytosol)

34. Mannose-1-phosphate guanylyltransferase (GDP), EC 2.7.7.22
   GDP + H+ + D-Mannose 1-phosphate => GDP-D-mannose + Phosphate  (cytosol)
   Genes: ANFKBPLA_00341 or ANFKBPLA_02723

Boundary reactions, extracellular space, leaves the system: Undecaprenyl phosphate.